Exchange/demand reaction in Lactobacillus paracasei Zhang
Subsystem of AGORA2 Lactobacillus paracasei Zhang, a genome-scale metabolic model of Lactobacillus paracasei Zhang, version 2.01. It holds 171 reactions and 123 genes.
Reactions are grouped by the subsystem they have in other AGORA2 strains.

reaction | equation | compartment | EC | gene rule | PMID
DM_atp_c_: Demand for ATP, Cytosolic | ATP + H2O -> ADP + H+ + phosphate | cytoplasm | - | - | -
dreplication: DNA replication | -> DNA replication | cytoplasm | - | (WP_013245769.1 or LCAZH_RS07180) and (LCAZH_RS06545 or WP_003565341.1) and LCAZH_RS07745 and LCAZH_RS05040 and LCAZH_RS06510 and LCAZH_RS07645 and (WP_003568453.1 or LCAZH_RS00240) and LCAZH_RS06600 and LCAZH_RS10610 and LCAZH_RS00215 and (LCAZH_RS00255 or WP_003568458.1 or LCAZH_RS00265 or WP_013245785.1 or WP_003568462.1) and LCAZH_RS06735 and (WP_013245718.1 or LCAZH_RS06695) and LCAZH_RS08130 and LCAZH_RS06350 and LCAZH_RS06730 and unknown gene and (LCAZH_RS00245 or WP_003581640.1) and LCAZH_RS00220 and LCAZH_RS05035 and LCAZH_RS10575 and unknown gene and LCAZH_RS06550 | -
pbiosynthesis: Protein biosynthesis | -> Protein biosynthesis | cytoplasm | - | LCAZH_RS11665 and LCAZH_RS10845 and LCAZH_RS11645 and LCAZH_RS11510 and LCAZH_RS10660 and LCAZH_RS05050 and LCAZH_RS11625 and LCAZH_RS07240 and LCAZH_RS06145 and LCAZH_RS06360 and LCAZH_RS11675 and LCAZH_RS11580 and LCAZH_RS10655 and LCAZH_RS08250 and LCAZH_RS06005 and LCAZH_RS07970 and LCAZH_RS11565 and LCAZH_RS07545 and LCAZH_RS08095 and LCAZH_RS12260 and LCAZH_RS12150 and LCAZH_RS11655 and LCAZH_RS07265 and LCAZH_RS11690 and LCAZH_RS11640 and unknown gene and LCAZH_RS11825 and LCAZH_RS11620 and LCAZH_RS07830 and LCAZH_RS11615 and LCAZH_RS11670 and LCAZH_RS11680 and unknown gene and LCAZH_RS07965 and (LCAZH_RS11330 or LCAZH_RS04210) and LCAZH_RS00775 and (LCAZH_RS07740 or WP_003564700.1) and LCAZH_RS00270 and LCAZH_RS07705 and LCAZH_RS08090 and LCAZH_RS08775 and LCAZH_RS11720 and LCAZH_RS07840 and LCAZH_RS11725 and LCAZH_RS11600 and LCAZH_RS06485 and LCAZH_RS11660 and LCAZH_RS07620 and LCAZH_RS06355 and LCAZH_RS11695 and LCAZH_RS07190 and LCAZH_RS05975 and LCAZH_RS00260 and LCAZH_RS03610 and LCAZH_RS11610 and LCAZH_RS05060 and LCAZH_RS11980 and LCAZH_RS11605 and LCAZH_RS07095 and (WP_003567628.1 or LCAZH_RS11855) and LCAZH_RS11575 and LCAZH_RS10830 and LCAZH_RS13780 and LCAZH_RS07600 and LCAZH_RS10690 and LCAZH_RS08825 and LCAZH_RS11505 and LCAZH_RS11630 and LCAZH_RS08120 and LCAZH_RS07185 and LCAZH_RS11685 and LCAZH_RS04085 and LCAZH_RS09410 and LCAZH_RS07270 and LCAZH_RS11650 and LCAZH_RS05055 and LCAZH_RS11635 | -
rtranscription: RNA transcription | -> RNA transcription | cytoplasm | - | LCAZH_RS11570 and (LCAZH_RS08850 or LCAZH_RS11745) and (WP_003564739.1 or LCAZH_RS07650) and LCAZH_RS06615 and (LCAZH_RS07175 or WP_003570369.1) and LCAZH_RS11740 and LCAZH_RS13320 and (LCAZH_RS13775 or WP_003658992.1) and LCAZH_RS07605 and LCAZH_RS07495 and unknown genes and LCAZH_RS13325 | -
Boundary reactions, cytoplasm, leaves the system: 5-Methylthio-D-ribose; glycolaldehyde; Hydroquinone; Sodium; Biotin; 5-Deoxyadenosine; teichuronic acid (GlcA + GalNac, 45 repeating unit).
Boundary reactions, cytoplasm, both ways: 4,5-dihydroxy-2,3-pentanedione; Produced biomass; Peptidoglycan polymer (n-1 subunits).
Boundary reactions, extracellular, both ways: 2-Dehydro-3-deoxy-D-gluconate; 4-Aminobutanoate; 4-Aminobenzoate; 4-Amino-5-hydroxymethyl-2-methylpyrimidine; 5-Methyltetrahydrofolate; chenodeoxycholate; L-cysteate(1-); Acetate; Acetaldehyde; N-acetyl-D-glucosamine; Adenine; Adenosylcobalamin; D-alanine; L-alanine; L-alanyl-L-aspartate; L-alanyl-L-glutamine; L-alanyl-L-glutamate; L-alanylglycine; L-alanyl-L-histidine; L-alanyl-L-leucine; L-alanyl-L-threonine; L-arabinose; Arbutin; L-arginine; Arsenobetaine; L-asparagine; Biotin; butanesulfonate; calcium(2+); Cadmium; cellobiose; L-cysteinylglycine; Choline; Cholate; Choline sulfate; Citrate; Chloride; Carbon dioxide; Co2+; L-Carnitine; crotonobetaine; Cu2+; L-cysteine; deoxycholic acid; Dextrin; Gemcitabine; 2,2-Difluorodeoxyuridine; glycochenodeoxycholate; 2-deoxy-D-ribose; ethanesulfonate; Ethanol; Fe2+; Fe3+; Folate; Formate; D-Fructose; Fumarate; galactitol; D-Glucosamine; gamma-butyrobetaine; glycocholate; D-glucose; D-gluconate; L-glutamine; L-glutamate; Glycine; Glycyl-L-asparagine; Glycyl-L-aspartate; glycine betaine; Glycerol; Glycerol 3-phosphate; Gly-Cys; Glycyl-L-glutamine; Glycyl-L-glutamate; Glycylleucine; Glycyl-L-methionine; Glycylphenylalanine; Glycylproline; Glycyl-L-tyrosine; proton; Water; Hydrogen sulfide; hexanesulfonate; Hg2+; L-histidine; L-isoleucine; myo-inositol; Isethionic acid; potassium; Kestose (2 fru, 1 glc inulin-type fructo-oligosaccharide); Kestopentaose (4 fru, 1 glc inulin-type fructo-oligosaccharide); Kestotetraose (3 fru, 1 glc inulin-type fructo-oligosaccharide); D-lactate; L-lactate; Lactose; L-leucine; L-lysine; Maltose; Maltohexaose; maltotriose; D-Mannose; mannotriose (beta-1,4); Melibiose; D-Methionine; L-methionine; L-methionyl-L-alanine; L-methionine-R-sulfoxide; L-Methionine Sulfoxide; magnesium; Mn2+; D-Mannitol; 3-(n-Morpholino)Propanesulfonic Acid; Menaquinone 7; methanesulfonate; Sodium; Nicotinate; Nicotinamide; Ammonium; Nitrate; O2; octadecanoate (n-C18:0); Orotate; Lead; Protoheme; hydrogenphosphate; (R)-Pantothenate; L-proline; Putrescine; Pyridoxamine; Pyridoxal; Pyridoxine; Ubiquinone-8; D-ribose; Riboflavin; Salicin; D-glucitol; D-serine; L-serine; sulfate; Spermidine; Succinate; Sucrose; sulfoacetate; D-tagatose; Taurine; taurocholate; taurochenodeoxycholate; Taurodeoxycholic acid; 5,6,7,8-Tetrahydrofolate; Thiamin.
Boundary reactions, extracellular, both ways: Trehalose; L-tryptophan; uracil; Urea; L-valine; Xanthine; Zinc.

Genes: WP_013245769.1, LCAZH_RS07180, LCAZH_RS06545, WP_003565341.1, LCAZH_RS07745, LCAZH_RS05040, LCAZH_RS06510, LCAZH_RS07645, WP_003568453.1, LCAZH_RS00240, LCAZH_RS06600, LCAZH_RS10610, LCAZH_RS00215, LCAZH_RS00255, WP_003568458.1, LCAZH_RS00265, WP_013245785.1, WP_003568462.1, LCAZH_RS06735, WP_013245718.1, LCAZH_RS06695, LCAZH_RS08130, LCAZH_RS06350, LCAZH_RS06730, LCAZH_RS00245, WP_003581640.1, LCAZH_RS00220, LCAZH_RS05035, LCAZH_RS10575, LCAZH_RS06550, LCAZH_RS11665, LCAZH_RS10845, LCAZH_RS11645, LCAZH_RS11510, LCAZH_RS10660, LCAZH_RS05050, LCAZH_RS11625, LCAZH_RS07240, LCAZH_RS06145, LCAZH_RS06360, LCAZH_RS11675, LCAZH_RS11580, LCAZH_RS10655, LCAZH_RS08250, LCAZH_RS06005, LCAZH_RS07970, LCAZH_RS11565, LCAZH_RS07545, LCAZH_RS08095, LCAZH_RS12260, LCAZH_RS12150, LCAZH_RS11655, LCAZH_RS07265, LCAZH_RS11690, LCAZH_RS11640, LCAZH_RS11825, LCAZH_RS11620, LCAZH_RS07830, LCAZH_RS11615, LCAZH_RS11670, LCAZH_RS11680, LCAZH_RS07965, LCAZH_RS11330, LCAZH_RS04210, LCAZH_RS00775, LCAZH_RS07740, WP_003564700.1, LCAZH_RS00270, LCAZH_RS07705, LCAZH_RS08090, LCAZH_RS08775, LCAZH_RS11720, LCAZH_RS07840, LCAZH_RS11725, LCAZH_RS11600, LCAZH_RS06485, LCAZH_RS11660, LCAZH_RS07620, LCAZH_RS06355, LCAZH_RS11695, LCAZH_RS07190, LCAZH_RS05975, LCAZH_RS00260, LCAZH_RS03610, LCAZH_RS11610, LCAZH_RS05060, LCAZH_RS11980, LCAZH_RS11605, LCAZH_RS07095, WP_003567628.1, LCAZH_RS11855, LCAZH_RS11575, LCAZH_RS10830, LCAZH_RS13780, LCAZH_RS07600, LCAZH_RS10690, LCAZH_RS08825, LCAZH_RS11505, LCAZH_RS11630, LCAZH_RS08120, LCAZH_RS07185, LCAZH_RS11685, LCAZH_RS04085, LCAZH_RS09410, LCAZH_RS07270, LCAZH_RS11650, LCAZH_RS05055, LCAZH_RS11635, LCAZH_RS11570, LCAZH_RS08850, LCAZH_RS11745, WP_003564739.1, LCAZH_RS07650, LCAZH_RS06615, LCAZH_RS07175, WP_003570369.1, LCAZH_RS11740, LCAZH_RS13320, LCAZH_RS13775, WP_003658992.1, LCAZH_RS07605, LCAZH_RS07495, LCAZH_RS13325